Gut microbiome atlas model msp_0611: Peptidoglycan biosynthesis
Organism: Bacteroidales bacterium H2 / [Prevotella] sp. CAG:251 (metagenomic species pangenome msp_0611)
8 reactions.
The model file names no subsystems; reactions are grouped by the subsystem or pathway that their identifiers have in BiGG, VMH, KEGG or MetaCyc, so a group may be only a fragment of its pathway.

1. UDP-N-acetylmuramoyl-L-alanyl-D-glutamyl-L-lysine:alanyl-D-alanine, EC 6.3.2.10
   ATP + Ala-Ala + UDP-N-acetylmuramoyl-L-alanyl-D-glutamyl-L-lysine => ADP + Phosphate + H+ + UDP-N-acetylmuramoyl-L-alanyl-D-glutamyl-L-lysyl-D-alanyl-D-alanine  (cytosol)

2. UDP-N-acetylmuramoyl-L-alanyl-D-glutamyl-L-lysine:alanyl-D-alanine, EC 6.3.2.10
   ATP + Ala-Ala + UDP-N-acetylmuramoyl-L-alanyl-gamma-D-glutamyl-L-lysine => ADP + Phosphate + H+ + UDPMurAc(oyl-L-Ala-D-gamma-Glu-L-Lys-D-Ala-D-Ala)  (cytosol)

3. UDPMurAc(oyl-L-Ala-D-gamma-Glu-L-Lys-D-Ala-D-Ala):undecaprenyl-, EC 2.7.8.13
   Undecaprenylphosphate + UDPMurAc(oyl-L-Ala-D-gamma-Glu-L-Lys-D-Ala-D-Ala) <=> UMP + MurAc(oyl-L-Ala-D-gamma-Glu-L-Lys-D-Ala-D-Ala)-diphospho- undecaprenol  (cytosol)

4. UDPMurAc(oyl-L-Ala-D-gamma-Glu-L-Lys-D-Ala-D-Ala):undecaprenyl-, EC 2.7.8.13
   Undecaprenylphosphate + UDP-N-acetylmuramoyl-L-alanyl-D-glutamyl-6-carboxy-L-lysyl-D-alanyl- D-alanine <=> UMP + Undecaprenyl-diphospho-N-acetylmuramoyl-L-alanyl-D-glutamyl-meso-2-6-diaminopimeloyl-D-alanyl-D-alanine  (cytosol)

5. UDP-N-acetylglucosamine-N-acetylmuramyl-(pentapeptide)pyrophosphoryl-undecaprenol N-acetylglucosamine transferase, EC 2.4.1.227
   UDP-N-acetylglucosamine + Undecaprenyl-diphospho-N-acetylmuramoyl-L-alanyl-D-glutamyl-meso-2-6-diaminopimeloyl-D-alanyl-D-alanine <=> UDP + Undecaprenyl-diphospho-N-acetylmuramoyl--N-acetylglucosamine-L-ala-D-glu-meso-2-6-diaminopimeloyl-D-ala-D-ala  (cytosol)

6. UDP-N-acetylglucosamine-N-acetylmuramyl-(pentapeptide)pyrophosphoryl-undecaprenol N-acetylglucosamine transferase, EC 2.4.1.227
   UDP-N-acetylglucosamine + MurAc(oyl-L-Ala-D-gamma-Glu-L-Lys-D-Ala-D-Ala)-diphospho- undecaprenol <=> UDP + Undecaprenyl-diphospho-N-acetylmuramoyl-(N-acetylglucosamine)-L-alanyl-gamma-D-glutamyl-L-lysyl-D-alanyl-D-alanine  (cytosol)

7. Undecaprenyl-diphospho-N-acetylmuramoyl-(N-acetylglucosamine)-, EC 6.3.1.2
   ATP + NH3 + Undecaprenyl-diphospho-N-acetylmuramoyl-(N-acetylglucosamine)-L-alanyl-gamma-D-glutamyl-L-lysyl-D-alanyl-D-alanine => ADP + Phosphate + H+ + Undecaprenyl-diphospho-N-acetylmuramoyl-(N-acetylglucosamine)-L-alanyl-D-isoglutaminyl-L-lysyl-D-alanyl-D-alanine  (cytosol)

8. Undecaprenyl-diphosphate phosphohydrolase, EC 3.6.1.27
   H2O + Bactoprenyl diphosphate => Phosphate + H+ + Undecaprenylphosphate  (cytosol)